Aromatic Compounds Degradation, B Ketoadipate pathway in an organism or community that the file does not name
Subsystem of SRR9275076.asm1 (Gibbons-Lab/2021_microbiome_course_data), a genome-scale metabolic model of an organism or community that the file does not name. It holds 4 reactions and 1 gene.
The model file names no subsystems; reactions are grouped by the subsystem or pathway that their identifiers have in BiGG, VMH, KEGG or MetaCyc, so a group may be only a fragment of its pathway.

reaction | equation | compartment | EC | gene rule | PMID
3-oxoadipate enol-lactone hydrolase | 5-Oxo-4,5-dihydrofuran-2-acetate + H2O -> 3-Oxoadipate + H+ | cytosol | 3.1.1.24 | - | -
3-oxoadipate CoA-transferase | 3-Oxoadipate + Succinyl-CoA -> 3-Oxoadipyl-CoA + Succinate | cytosol | 2.8.3.6 | - | -
Protocatechuate 3 4 dioxygenase | 3,4-Dihydroxybenzoate + O2 -> Cis,cis-Butadiene-1,2,4-tricarboxylate + 2 H+ | cytosol | 1.13.11.3 | - | -
3 carboxy cis cis muconate cycloisomerase | Cis,cis-Butadiene-1,2,4-tricarboxylate + H+ -> 4-Carboxymuconolactone | cytosol | 5.5.1.2 | k141_11_72 | -